S59_minglc_871_04-11-2021 (andreas-wagner-uzh/community-assembly-2022): Pentose phosphate pathway
Organism: an organism or community that the file does not name
10 reactions.
The model file names no subsystems; reactions are grouped by the subsystem or pathway that their identifiers have in BiGG, VMH, KEGG or MetaCyc, so a group may be only a fragment of its pathway.

1. D-gluconate:NADP+ oxidoreductase (R01739)
   NADP + glcn <-> NADPH + H+ + 2dhguln  (cytosol)

2. beta-D-Glucose:NADP+ 1-oxoreductase (R01521)
   NADP + beta-D-Glucose <-> NADPH + H+ + Gluconolactone  (cytosol)

3. D-glucose:NADP+ 1-oxidoreductase (R07147)
   NADP + D-Glucose <-> NADPH + H+ + Gluconolactone  (cytosol)

4. beta-D-Glucose:NAD+ 1-oxoreductase (R01520)
   NAD + beta-D-Glucose <-> NADH + H+ + Gluconolactone  (cytosol)

5. 2-dehydro-3-deoxy-D-gluconate D-glyceraldehyde-lyase (pyruvate-forming) (R08570)
   2ddglcn <-> Pyruvate + glyald  (cytosol)

6. beta-D-Glucose-6-phosphate:NADP+ 1-oxoreductase (R02736)
   NADP + beta-D-Glucose 6-phosphate -> NADPH + H+ + 6pgl  (cytosol)

7. D-arabino-3-Hexulose 6-phosphate formaldehyde-lyase (R05338)
   Formaldehyde + ru5p-D -> D-arabino-6-Phospho-hex-3-ulose  (cytosol)

8. Sedoheptulose-7-phosphate:D-glyceraldehyde-3-phosphate (R01827)
   Glyceraldehyde3-phosphate + s7p <-> D-Erythrose4-phosphate + 6-O-phosphonato-beta-D-fructofuranose  (cytosol)

9. D-Fructose 6-phosphate:D-glyceraldehyde-3-phosphate glycolaldehyde transferase (R01830)
   Glyceraldehyde3-phosphate + 6-O-phosphonato-beta-D-fructofuranose <-> D-Xylulose5-phosphate + D-Erythrose4-phosphate  (cytosol)

10. D-Xylulose 5-phosphate D-glyceraldehyde-3-phosphate-lyase (R01621)
   Phosphate + D-Xylulose5-phosphate -> H2O + Glyceraldehyde3-phosphate + actp  (cytosol)